A KEGG organism pathway
Organism: Alteromonas mediterranea U4 (Prokaryotes > Bacteria > other Gammaproteobacteria > Alteromonas) (part 1 of 8)
Projected from a reference pathway through KEGG orthologs, so not all of it need apply to this organism.

Reaction sequence 1:
1) Acetyl-[acyl-carrier protein] + Malonyl-[acyl-carrier protein] <=> Acetoacetyl-[acp]. Acetyl-[acyl-carrier protein] + Malonyl-[acyl-carrier protein] <=> Acetoacetyl-[acp] + CO2 + Acyl-carrier protein (R04355, EC 2.3.1.179, 2.3.1.41). Catalysed by 3-oxoacyl-[acyl-carrier-protein] synthase I: I607_11970; 3-oxoacyl-[acyl-carrier-protein] synthase II: I607_08025.
2) Acetoacetyl-[acp] <=> (3R)-3-Hydroxybutanoyl-[acyl-carrier protein]. (3R)-3-Hydroxybutanoyl-[acyl-carrier protein] + NADP+ <=> Acetoacetyl-[acp] + NADPH + H+ (R04533, EC 1.1.1.100). Catalysed by 3-oxoacyl-[acyl-carrier protein] reductase: I607_08015.
3) (3R)-3-Hydroxybutanoyl-[acyl-carrier protein] <=> But-2-enoyl-[acyl-carrier protein]. (3R)-3-Hydroxybutanoyl-[acyl-carrier protein] <=> But-2-enoyl-[acyl-carrier protein] + H2O (R04428, EC 4.2.1.59). Catalysed by 3-hydroxyacyl-[acyl-carrier protein] dehydratase / trans-2-decenoyl-[acyl-carrier protein] isomerase: I607_09770; 3-hydroxyacyl-[acyl-carrier-protein] dehydratase: fabZ (I607_04645).
4) But-2-enoyl-[acyl-carrier protein] <=> Butyryl-[acp]. Butyryl-[acp] + NAD+ <=> But-2-enoyl-[acyl-carrier protein] + NADH + H+ (R04429, EC 1.3.1.9). Catalysed by enoyl-[acyl-carrier protein] reductase / trans-2-enoyl-CoA reductase (NAD+): I607_16415.
5) Butyryl-[acp] + Malonyl-[acyl-carrier protein] <=> 3-Oxohexanoyl-[acp]. Butyryl-[acp] + Malonyl-[acyl-carrier protein] <=> 3-Oxohexanoyl-[acp] + CO2 + Acyl-carrier protein (R04952, EC 2.3.1.179, 2.3.1.41). Catalysed by 3-oxoacyl-[acyl-carrier-protein] synthase I: I607_11970; 3-oxoacyl-[acyl-carrier-protein] synthase II: I607_08025.
6) 3-Oxohexanoyl-[acp] <=> (3R)-3-Hydroxyhexanoyl-[acyl-carrier protein]. (3R)-3-Hydroxyhexanoyl-[acyl-carrier protein] + NADP+ <=> 3-Oxohexanoyl-[acp] + NADPH + H+ (R04953, EC 1.1.1.100). Catalysed by 3-oxoacyl-[acyl-carrier protein] reductase: I607_08015.
7) (3R)-3-Hydroxyhexanoyl-[acyl-carrier protein] <=> trans-Hex-2-enoyl-[acp]. (3R)-3-Hydroxyhexanoyl-[acyl-carrier protein] <=> trans-Hex-2-enoyl-[acp] + H2O (R04954, EC 4.2.1.59). Catalysed by 3-hydroxyacyl-[acyl-carrier protein] dehydratase / trans-2-decenoyl-[acyl-carrier protein] isomerase: I607_09770; 3-hydroxyacyl-[acyl-carrier-protein] dehydratase: fabZ.
8) trans-Hex-2-enoyl-[acp] <=> Hexanoyl-[acp]. Hexanoyl-[acp] + NAD+ <=> trans-Hex-2-enoyl-[acp] + NADH + H+ (R04955, EC 1.3.1.9). Catalysed by enoyl-[acyl-carrier protein] reductase / trans-2-enoyl-CoA reductase (NAD+): I607_16415.
9) Hexanoyl-[acp] + Malonyl-[acyl-carrier protein] <=> 3-Oxooctanoyl-[acp]. Hexanoyl-[acp] + Malonyl-[acyl-carrier protein] <=> 3-Oxooctanoyl-[acp] + CO2 + Acyl-carrier protein (R04957, EC 2.3.1.179, 2.3.1.41). Catalysed by 3-oxoacyl-[acyl-carrier-protein] synthase I: I607_11970; 3-oxoacyl-[acyl-carrier-protein] synthase II: I607_08025.
10) 3-Oxooctanoyl-[acp] <=> (3R)-3-Hydroxyoctanoyl-[acyl-carrier protein]. (3R)-3-Hydroxyoctanoyl-[acyl-carrier protein] + NADP+ <=> 3-Oxooctanoyl-[acp] + NADPH + H+ (R04536, EC 1.1.1.100). Catalysed by 3-oxoacyl-[acyl-carrier protein] reductase: I607_08015.
11) (3R)-3-Hydroxyoctanoyl-[acyl-carrier protein] <=> trans-Oct-2-enoyl-[acp]. (3R)-3-Hydroxyoctanoyl-[acyl-carrier protein] <=> trans-Oct-2-enoyl-[acp] + H2O (R04537, EC 4.2.1.59). Catalysed by 3-hydroxyacyl-[acyl-carrier protein] dehydratase / trans-2-decenoyl-[acyl-carrier protein] isomerase: I607_09770; 3-hydroxyacyl-[acyl-carrier-protein] dehydratase: fabZ.
12) trans-Oct-2-enoyl-[acp] <=> Octanoyl-[acp]. Octanoyl-[acp] + NAD+ <=> trans-Oct-2-enoyl-[acp] + NADH + H+ (R04958, EC 1.3.1.9). Catalysed by enoyl-[acyl-carrier protein] reductase / trans-2-enoyl-CoA reductase (NAD+): I607_16415.
13) Octanoyl-[acp] + Malonyl-[acyl-carrier protein] <=> 3-Oxodecanoyl-[acp]. Octanoyl-[acp] + Malonyl-[acyl-carrier protein] <=> 3-Oxodecanoyl-[acp] + CO2 + Acyl-carrier protein (R04960, EC 2.3.1.179, 2.3.1.41). Catalysed by 3-oxoacyl-[acyl-carrier-protein] synthase I: I607_11970; 3-oxoacyl-[acyl-carrier-protein] synthase II: I607_08025.
14) 3-Oxodecanoyl-[acp] <=> (3R)-3-Hydroxydecanoyl-[acyl-carrier protein]. (3R)-3-Hydroxydecanoyl-[acyl-carrier protein] + NADP+ <=> 3-Oxodecanoyl-[acp] + NADPH (R04534, EC 1.1.1.100). Catalysed by 3-oxoacyl-[acyl-carrier protein] reductase: I607_08015.
15) (3R)-3-Hydroxydecanoyl-[acyl-carrier protein] <=> trans-Dec-2-enoyl-[acp]. (3R)-3-Hydroxydecanoyl-[acyl-carrier protein] <=> trans-Dec-2-enoyl-[acp] + H2O (R04535, EC 4.2.1.59). Catalysed by 3-hydroxyacyl-[acyl-carrier protein] dehydratase / trans-2-decenoyl-[acyl-carrier protein] isomerase: I607_09770; 3-hydroxyacyl-[acyl-carrier-protein] dehydratase: fabZ.
16) trans-Dec-2-enoyl-[acp] <=> Decanoyl-[acp]. Decanoyl-[acp] + NAD+ <=> trans-Dec-2-enoyl-[acp] + NADH + H+ (R04961, EC 1.3.1.9). Catalysed by enoyl-[acyl-carrier protein] reductase / trans-2-enoyl-CoA reductase (NAD+): I607_16415.
17) Decanoyl-[acp] + Malonyl-[acyl-carrier protein] <=> 3-Oxododecanoyl-[acp]. Decanoyl-[acp] + Malonyl-[acyl-carrier protein] <=> 3-Oxododecanoyl-[acp] + CO2 + Acyl-carrier protein (R04963, EC 2.3.1.179, 2.3.1.41). Catalysed by 3-oxoacyl-[acyl-carrier-protein] synthase I: I607_11970; 3-oxoacyl-[acyl-carrier-protein] synthase II: I607_08025.
18) 3-Oxododecanoyl-[acp] <=> (3R)-3-Hydroxydodecanoyl-[acyl-carrier protein]. (3R)-3-Hydroxydodecanoyl-[acyl-carrier protein] + NADP+ <=> 3-Oxododecanoyl-[acp] + NADPH + H+ (R04964, EC 1.1.1.100). Catalysed by 3-oxoacyl-[acyl-carrier protein] reductase: I607_08015.
19) (3R)-3-Hydroxydodecanoyl-[acyl-carrier protein] <=> trans-Dodec-2-enoyl-[acp]. (3R)-3-Hydroxydodecanoyl-[acyl-carrier protein] <=> trans-Dodec-2-enoyl-[acp] + H2O (R04965, EC 4.2.1.59). Catalysed by 3-hydroxyacyl-[acyl-carrier protein] dehydratase / trans-2-decenoyl-[acyl-carrier protein] isomerase: I607_09770; 3-hydroxyacyl-[acyl-carrier-protein] dehydratase: fabZ.
20) trans-Dodec-2-enoyl-[acp] <=> Dodecanoyl-[acyl-carrier protein]. Dodecanoyl-[acyl-carrier protein] + NAD+ <=> trans-Dodec-2-enoyl-[acp] + NADH + H+ (R04724, EC 1.3.1.9). Catalysed by enoyl-[acyl-carrier protein] reductase / trans-2-enoyl-CoA reductase (NAD+): I607_16415.
21) Dodecanoyl-[acyl-carrier protein] + Malonyl-[acyl-carrier protein] <=> 3-Oxotetradecanoyl-[acp]. Dodecanoyl-[acyl-carrier protein] + Malonyl-[acyl-carrier protein] <=> 3-Oxotetradecanoyl-[acp] + CO2 + Acyl-carrier protein (R04726, EC 2.3.1.179, 2.3.1.41). Catalysed by 3-oxoacyl-[acyl-carrier-protein] synthase I: I607_11970; 3-oxoacyl-[acyl-carrier-protein] synthase II: I607_08025.
22) 3-Oxotetradecanoyl-[acp] <=> (3R)-3-Hydroxytetradecanoyl-[acyl-carrier protein]. (3R)-3-Hydroxytetradecanoyl-[acyl-carrier protein] + NADP+ <=> 3-Oxotetradecanoyl-[acp] + NADPH + H+ (R04566, EC 1.1.1.100). Catalysed by 3-oxoacyl-[acyl-carrier protein] reductase: I607_08015.
23) (3R)-3-Hydroxytetradecanoyl-[acyl-carrier protein] <=> trans-Tetradec-2-enoyl-[acp]. (3R)-3-Hydroxytetradecanoyl-[acyl-carrier protein] <=> trans-Tetradec-2-enoyl-[acp] + H2O (R04568, EC 4.2.1.59). Catalysed by 3-hydroxyacyl-[acyl-carrier protein] dehydratase / trans-2-decenoyl-[acyl-carrier protein] isomerase: I607_09770; 3-hydroxyacyl-[acyl-carrier-protein] dehydratase: fabZ.
24) trans-Tetradec-2-enoyl-[acp] <=> Tetradecanoyl-[acp]. Tetradecanoyl-[acp] + NAD+ <=> trans-Tetradec-2-enoyl-[acp] + NADH + H+ (R04966, EC 1.3.1.9). Catalysed by enoyl-[acyl-carrier protein] reductase / trans-2-enoyl-CoA reductase (NAD+): I607_16415.
25) Tetradecanoyl-[acp] + Malonyl-[acyl-carrier protein] <=> 3-Oxohexadecanoyl-[acp]. Tetradecanoyl-[acp] + Malonyl-[acyl-carrier protein] <=> 3-Oxohexadecanoyl-[acp] + CO2 + Acyl-carrier protein (R04968, EC 2.3.1.179, 2.3.1.41). Catalysed by 3-oxoacyl-[acyl-carrier-protein] synthase I: I607_11970; 3-oxoacyl-[acyl-carrier-protein] synthase II: I607_08025.
26) 3-Oxohexadecanoyl-[acp] <=> (3R)-3-Hydroxypalmitoyl-[acyl-carrier protein]. (3R)-3-Hydroxypalmitoyl-[acyl-carrier protein] + NADP+ <=> 3-Oxohexadecanoyl-[acp] + NADPH + H+ (R04543, EC 1.1.1.100). Catalysed by 3-oxoacyl-[acyl-carrier protein] reductase: I607_08015.
27) (3R)-3-Hydroxypalmitoyl-[acyl-carrier protein] <=> trans-Hexadec-2-enoyl-[acp]. (3R)-3-Hydroxypalmitoyl-[acyl-carrier protein] <=> trans-Hexadec-2-enoyl-[acp] + H2O (R04544, EC 4.2.1.59). Catalysed by 3-hydroxyacyl-[acyl-carrier protein] dehydratase / trans-2-decenoyl-[acyl-carrier protein] isomerase: I607_09770; 3-hydroxyacyl-[acyl-carrier-protein] dehydratase: fabZ.
28) trans-Hexadec-2-enoyl-[acp] <=> Hexadecanoyl-[acp]. Hexadecanoyl-[acp] + NAD+ <=> trans-Hexadec-2-enoyl-[acp] + NADH + H+ (R04969, EC 1.3.1.9). Catalysed by enoyl-[acyl-carrier protein] reductase / trans-2-enoyl-CoA reductase (NAD+): I607_16415.

Reaction sequence 2:
1) Palmitoyl-CoA <=> trans-Hexadec-2-enoyl-CoA. Palmitoyl-CoA + FAD <=> trans-Hexadec-2-enoyl-CoA + FADH2 (R01279, EC 1.3.8.7, 1.3.99.-). Catalysed by acyl-CoA dehydrogenase: I607_00560, I607_11085; acyl-CoA dehydrogenase: fadE (I607_10615), I607_13455.
2) trans-Hexadec-2-enoyl-CoA <=> (S)-3-Hydroxyhexadecanoyl-CoA. (S)-3-Hydroxyhexadecanoyl-CoA <=> trans-Hexadec-2-enoyl-CoA + H2O (R04738, EC 4.2.1.17). Catalysed by 3-hydroxyacyl-CoA dehydrogenase / enoyl-CoA hydratase / 3-hydroxybutyryl-CoA epimerase: fadJ (I607_05950).
3) (S)-3-Hydroxyhexadecanoyl-CoA <=> 3-Oxopalmitoyl-CoA. (S)-3-Hydroxyhexadecanoyl-CoA + NAD+ <=> 3-Oxopalmitoyl-CoA + NADH + H+ (R04737, EC 1.1.1.35). Catalysed by 3-hydroxyacyl-CoA dehydrogenase / enoyl-CoA hydratase / 3-hydroxybutyryl-CoA epimerase: fadJ; 3-hydroxyacyl-CoA dehydrogenase: I607_08095.
4) 3-Oxopalmitoyl-CoA <=> Tetradecanoyl-CoA + Acetyl-CoA. Tetradecanoyl-CoA + Acetyl-CoA <=> CoA + 3-Oxopalmitoyl-CoA (R03991, EC 2.3.1.16). Catalysed by acetyl-CoA acyltransferase: I607_08100, fadI (I607_05945).
5) Tetradecanoyl-CoA <=> trans-Tetradec-2-enoyl-CoA. Tetradecanoyl-CoA + FAD <=> trans-Tetradec-2-enoyl-CoA + FADH2 (R03990, EC 1.3.8.7, 1.3.99.-). Catalysed by acyl-CoA dehydrogenase: I607_00560, I607_11085; acyl-CoA dehydrogenase: fadE, I607_13455.
6) trans-Tetradec-2-enoyl-CoA <=> (S)-3-Hydroxytetradecanoyl-CoA. (S)-3-Hydroxytetradecanoyl-CoA <=> trans-Tetradec-2-enoyl-CoA + H2O (R04740, EC 4.2.1.17). Catalysed by 3-hydroxyacyl-CoA dehydrogenase / enoyl-CoA hydratase / 3-hydroxybutyryl-CoA epimerase: fadJ.
7) (S)-3-Hydroxytetradecanoyl-CoA <=> 3-Oxotetradecanoyl-CoA. (S)-3-Hydroxytetradecanoyl-CoA + NAD+ <=> 3-Oxotetradecanoyl-CoA + NADH (R04739, EC 1.1.1.35). Catalysed by 3-hydroxyacyl-CoA dehydrogenase / enoyl-CoA hydratase / 3-hydroxybutyryl-CoA epimerase: fadJ; 3-hydroxyacyl-CoA dehydrogenase: I607_08095.
8) 3-Oxotetradecanoyl-CoA <=> Lauroyl-CoA + Acetyl-CoA. Lauroyl-CoA + Acetyl-CoA <=> CoA + 3-Oxotetradecanoyl-CoA (R03858, EC 2.3.1.16). Catalysed by acetyl-CoA acyltransferase: I607_08100, fadI.
9) Lauroyl-CoA <=> 2-trans-Dodecenoyl-CoA. Lauroyl-CoA + FAD <=> 2-trans-Dodecenoyl-CoA + FADH2 (R03857, EC 1.3.8.7, 1.3.99.-). Catalysed by acyl-CoA dehydrogenase: I607_00560, I607_11085; acyl-CoA dehydrogenase: fadE, I607_13455.
10) 2-trans-Dodecenoyl-CoA <=> (S)-3-Hydroxydodecanoyl-CoA. (S)-3-Hydroxydodecanoyl-CoA <=> 2-trans-Dodecenoyl-CoA + H2O (R04170, EC 4.2.1.17). Catalysed by 3-hydroxyacyl-CoA dehydrogenase / enoyl-CoA hydratase / 3-hydroxybutyryl-CoA epimerase: fadJ.
11) (S)-3-Hydroxydodecanoyl-CoA <=> 3-Oxododecanoyl-CoA. (S)-3-Hydroxydodecanoyl-CoA + NAD+ <=> 3-Oxododecanoyl-CoA + NADH + H+ (R04741, EC 1.1.1.35). Catalysed by 3-hydroxyacyl-CoA dehydrogenase / enoyl-CoA hydratase / 3-hydroxybutyryl-CoA epimerase: fadJ; 3-hydroxyacyl-CoA dehydrogenase: I607_08095.
12) 3-Oxododecanoyl-CoA <=> Decanoyl-CoA + Acetyl-CoA. Decanoyl-CoA + Acetyl-CoA <=> CoA + 3-Oxododecanoyl-CoA (R04742, EC 2.3.1.16). Catalysed by acetyl-CoA acyltransferase: I607_08100, fadI.
13) Decanoyl-CoA <=> trans-Dec-2-enoyl-CoA. Decanoyl-CoA + FAD <=> trans-Dec-2-enoyl-CoA + FADH2 (R04754, EC 1.3.8.7, 1.3.99.-). Catalysed by acyl-CoA dehydrogenase: I607_00560, I607_11085; acyl-CoA dehydrogenase: fadE, I607_13455.
14) trans-Dec-2-enoyl-CoA <=> (S)-Hydroxydecanoyl-CoA. (S)-Hydroxydecanoyl-CoA <=> trans-Dec-2-enoyl-CoA + H2O (R04744, EC 4.2.1.17). Catalysed by 3-hydroxyacyl-CoA dehydrogenase / enoyl-CoA hydratase / 3-hydroxybutyryl-CoA epimerase: fadJ.
15) (S)-Hydroxydecanoyl-CoA <=> 3-Oxodecanoyl-CoA. (S)-Hydroxydecanoyl-CoA + NAD+ <=> 3-Oxodecanoyl-CoA + NADH + H+ (R04743, EC 1.1.1.35). Catalysed by 3-hydroxyacyl-CoA dehydrogenase: I607_08095.
16) 3-Oxodecanoyl-CoA <=> Octanoyl-CoA + Acetyl-CoA. Octanoyl-CoA + Acetyl-CoA <=> CoA + 3-Oxodecanoyl-CoA (R03778, EC 2.3.1.16). Catalysed by acetyl-CoA acyltransferase: I607_08100, fadI.
17) Octanoyl-CoA <=> trans-Oct-2-enoyl-CoA. Octanoyl-CoA + FAD <=> trans-Oct-2-enoyl-CoA + FADH2 (R03777, EC 1.3.8.7, 1.3.99.-). Catalysed by acyl-CoA dehydrogenase: I607_00560, I607_11085; acyl-CoA dehydrogenase: fadE, I607_13455.
18) trans-Oct-2-enoyl-CoA <=> (S)-3-Hydroxyoctanoyl-CoA. (S)-3-Hydroxyoctanoyl-CoA <=> trans-Oct-2-enoyl-CoA + H2O (R04746, EC 4.2.1.17). Catalysed by 3-hydroxyacyl-CoA dehydrogenase / enoyl-CoA hydratase / 3-hydroxybutyryl-CoA epimerase: fadJ.
19) (S)-3-Hydroxyoctanoyl-CoA <=> 3-Oxooctanoyl-CoA. (S)-3-Hydroxyoctanoyl-CoA + NAD+ <=> 3-Oxooctanoyl-CoA + NADH + H+ (R04745, EC 1.1.1.35). Catalysed by 3-hydroxyacyl-CoA dehydrogenase / enoyl-CoA hydratase / 3-hydroxybutyryl-CoA epimerase: fadJ; 3-hydroxyacyl-CoA dehydrogenase: I607_08095.
20) 3-Oxooctanoyl-CoA <=> Hexanoyl-CoA + Acetyl-CoA. Hexanoyl-CoA + Acetyl-CoA <=> CoA + 3-Oxooctanoyl-CoA (R04747, EC 2.3.1.16). Catalysed by acetyl-CoA acyltransferase: I607_08100, fadI.
21) Hexanoyl-CoA <=> trans-Hex-2-enoyl-CoA. Hexanoyl-CoA + FAD <=> trans-Hex-2-enoyl-CoA + FADH2 (R04751, EC 1.3.8.7, 1.3.99.-). Catalysed by acyl-CoA dehydrogenase: I607_00560, I607_11085; acyl-CoA dehydrogenase: fadE, I607_13455.
22) trans-Hex-2-enoyl-CoA <=> (S)-Hydroxyhexanoyl-CoA. (S)-Hydroxyhexanoyl-CoA <=> trans-Hex-2-enoyl-CoA + H2O (R04749, EC 4.2.1.17). Catalysed by 3-hydroxyacyl-CoA dehydrogenase / enoyl-CoA hydratase / 3-hydroxybutyryl-CoA epimerase: fadJ.
23) (S)-Hydroxyhexanoyl-CoA <=> 3-Oxohexanoyl-CoA. (S)-Hydroxyhexanoyl-CoA + NAD+ <=> 3-Oxohexanoyl-CoA + NADH + H+ (R04748, EC 1.1.1.35). Catalysed by 3-hydroxyacyl-CoA dehydrogenase / enoyl-CoA hydratase / 3-hydroxybutyryl-CoA epimerase: fadJ; 3-hydroxyacyl-CoA dehydrogenase: I607_08095.
24) 3-Oxohexanoyl-CoA <=> Butanoyl-CoA + Acetyl-CoA. Acetyl-CoA + Butanoyl-CoA <=> CoA + 3-Oxohexanoyl-CoA (R01177, EC 2.3.1.16, 2.3.1.9). Catalysed by acetyl-CoA C-acetyltransferase: I607_07760, I607_08100; acetyl-CoA acyltransferase: I607_08100, fadI.
25) Butanoyl-CoA <=> Crotonoyl-CoA. Butanoyl-CoA + FAD <=> FADH2 + Crotonoyl-CoA (R01175, EC 1.3.8.7, 1.3.99.-). Catalysed by acyl-CoA dehydrogenase: I607_00560, I607_11085; acyl-CoA dehydrogenase: fadE, I607_13455.
26) Crotonoyl-CoA <=> (S)-3-Hydroxybutanoyl-CoA. (S)-3-Hydroxybutanoyl-CoA <=> Crotonoyl-CoA + H2O (R03026, EC 4.2.1.17). Catalysed by 3-hydroxyacyl-CoA dehydrogenase / enoyl-CoA hydratase / 3-hydroxybutyryl-CoA epimerase: fadJ.
27) (S)-3-Hydroxybutanoyl-CoA <=> Acetoacetyl-CoA. (S)-3-Hydroxybutanoyl-CoA + NAD+ <=> Acetoacetyl-CoA + NADH + H+ (R01975, EC 1.1.1.35). Catalysed by 3-hydroxyacyl-CoA dehydrogenase / enoyl-CoA hydratase / 3-hydroxybutyryl-CoA epimerase: fadJ; 3-hydroxyacyl-CoA dehydrogenase: I607_08095.
28) Acetoacetyl-CoA <=> Acetyl-CoA. 2 Acetyl-CoA <=> CoA + Acetoacetyl-CoA (R00238, EC 2.3.1.16, 2.3.1.9). Catalysed by acetyl-CoA C-acetyltransferase: I607_07760, I607_08100; acetyl-CoA acyltransferase: I607_08100, fadI.

Reaction sequence 3:
1) Acetyl-CoA + Oxaloacetate <=> Citrate. Citrate + CoA <=> Acetyl-CoA + H2O + Oxaloacetate (R00351, EC 2.3.3.1, 2.3.3.5). Catalysed by citrate synthase: I607_09120; 2-methylcitrate synthase: I607_14925.
2) Citrate <=> Isocitrate. Citrate <=> cis-Aconitate + H2O (R01325, EC 4.2.1.3). Catalysed by aconitate hydratase: I607_01960; aconitate hydratase 2 / 2-methylisocitrate dehydratase: I607_03520, I607_03550. Then: Isocitrate <=> cis-Aconitate + H2O (R01900, EC 4.2.1.3). Catalysed by aconitate hydratase: I607_01960; aconitate hydratase 2 / 2-methylisocitrate dehydratase: I607_03520, I607_03550. Alternatively: Citrate <=> Isocitrate (R01324, EC 4.2.1.3). Catalysed by aconitate hydratase: I607_01960; aconitate hydratase 2 / 2-methylisocitrate dehydratase: I607_03520, I607_03550.
3) Isocitrate <=> 2-Oxoglutarate. Isocitrate + NADP+ <=> Oxalosuccinate + NADPH + H+ (R01899, EC 1.1.1.42). Catalysed by isocitrate dehydrogenase: I607_08520. Then: Oxalosuccinate <=> 2-Oxoglutarate + CO2 (R00268, EC 1.1.1.42). Catalysed by isocitrate dehydrogenase: I607_08520. Alternatively: Isocitrate + NADP+ <=> 2-Oxoglutarate + CO2 + NADPH + H+ (R00267, EC 1.1.1.42). Catalysed by isocitrate dehydrogenase: I607_08520. Alternatively: Isocitrate + NAD+ <=> 2-Oxoglutarate + CO2 + NADH + H+ (R00709, EC 1.1.1.41). Catalysed by isocitrate dehydrogenase (NAD+): I607_04505.
4) 2-Oxoglutarate + Enzyme N6-(lipoyl)lysine => [Dihydrolipoyllysine-residue succinyltransferase] S-succinyldihydrolipoyllysine. 2-Oxoglutarate + Thiamin diphosphate <=> 3-Carboxy-1-hydroxypropyl-ThPP + CO2 (R00621, EC 1.2.4.2). Catalysed by 2-oxoglutarate dehydrogenase E1 component: sucA (I607_09145). Then: 3-Carboxy-1-hydroxypropyl-ThPP + Enzyme N6-(lipoyl)lysine <=> [Dihydrolipoyllysine-residue succinyltransferase] S-succinyldihydrolipoyllysine + Thiamin diphosphate (R03316, EC 1.2.4.2). Catalysed by 2-oxoglutarate dehydrogenase E1 component: sucA. Alternatively: 2-Oxoglutarate + Enzyme N6-(lipoyl)lysine <=> [Dihydrolipoyllysine-residue succinyltransferase] S-succinyldihydrolipoyllysine + CO2 (R01700, EC 1.2.4.2). Catalysed by 2-oxoglutarate dehydrogenase E1 component: sucA.
5) [Dihydrolipoyllysine-residue succinyltransferase] S-succinyldihydrolipoyllysine => Succinyl-CoA + Enzyme N6-(dihydrolipoyl)lysine. Succinyl-CoA + Enzyme N6-(dihydrolipoyl)lysine <=> CoA + [Dihydrolipoyllysine-residue succinyltransferase] S-succinyldihydrolipoyllysine (R02570, EC 2.3.1.61). Catalysed by 2-oxoglutarate dehydrogenase E2 component (dihydrolipoamide succinyltransferase): I607_09150.
6) Enzyme N6-(dihydrolipoyl)lysine <=> Enzyme N6-(lipoyl)lysine. Enzyme N6-(dihydrolipoyl)lysine + NAD+ <=> Enzyme N6-(lipoyl)lysine + NADH + H+ (R07618, EC 1.8.1.4). Catalysed by dihydrolipoyl dehydrogenase: I607_09870, I607_14280.
7) Succinyl-CoA <=> Succinate. ATP + Succinate + CoA <=> ADP + Orthophosphate + Succinyl-CoA (R00405, EC 6.2.1.5). Catalysed by succinyl-CoA synthetase alpha subunit: I607_09160; succinyl-CoA synthetase beta subunit: I607_09155.
8) Succinate <=> Fumarate. Quinone + Succinate <=> Hydroquinone + Fumarate (R02164, EC 1.3.5.1). Catalysed by succinate dehydrogenase flavoprotein subunit: sdhA (I607_09135); succinate dehydrogenase iron-sulfur subunit: I607_09140; succinate dehydrogenase cytochrome b subunit: I607_09125; succinate dehydrogenase membrane anchor subunit: I607_09130.
9) Fumarate <=> (S)-Malate. (S)-Malate <=> Fumarate + H2O (R01082, EC 4.2.1.2). Catalysed by fumarate hydratase, class I: I607_09610; fumarate hydratase, class II: I607_15135.
10) (S)-Malate <=> Oxaloacetate. (S)-Malate + NAD+ <=> Oxaloacetate + NADH + H+ (R00342, EC 1.1.1.37). Catalysed by malate dehydrogenase: I607_16440.

Reaction sequence 4:
1) beta-D-Glucose 6-phosphate <=> D-Glucono-1,5-lactone 6-phosphate. beta-D-Glucose 6-phosphate + NADP+ <=> D-Glucono-1,5-lactone 6-phosphate + NADPH + H+ (R02736, EC 1.1.1.363, 1.1.1.49). Catalysed by glucose-6-phosphate 1-dehydrogenase: I607_11490. Alternatively: beta-D-Glucose 6-phosphate + NAD+ <=> D-Glucono-1,5-lactone 6-phosphate + NADH + H+ (R10907, EC 1.1.1.363). Catalysed by glucose-6-phosphate 1-dehydrogenase: I607_11490.
2) D-Glucono-1,5-lactone 6-phosphate <=> 6-Phospho-D-gluconate. D-Glucono-1,5-lactone 6-phosphate + H2O <=> 6-Phospho-D-gluconate (R02035, EC 3.1.1.31). Catalysed by 6-phosphogluconolactonase: I607_11485.
3) 6-Phospho-D-gluconate <=> D-Ribulose 5-phosphate. 6-Phospho-D-gluconate + NADP+ <=> D-Ribulose 5-phosphate + CO2 + NADPH + H+ (R01528, EC 1.1.1.44). Catalysed by 6-phosphogluconate dehydrogenase: I607_11440. Alternatively: 6-Phospho-D-gluconate + NAD+ <=> D-Ribulose 5-phosphate + CO2 + NADH + H+ (R10221, EC 1.1.1.343). Catalysed by 6-phosphogluconate dehydrogenase: I607_11440.
4) D-Ribulose 5-phosphate <=> D-Xylulose 5-phosphate (R01529, EC 5.1.3.1). Catalysed by ribulose-phosphate 3-epimerase: I607_02240.
5) From the product of step 3: D-Ribulose 5-phosphate <=> D-Ribose 5-phosphate. D-Ribose 5-phosphate <=> D-Ribulose 5-phosphate (R01056, EC 5.3.1.6). Catalysed by ribose 5-phosphate isomerase A: I607_14225.
6) D-Ribose 5-phosphate + D-Xylulose 5-phosphate <=> Sedoheptulose 7-phosphate + D-Glyceraldehyde 3-phosphate. Sedoheptulose 7-phosphate + D-Glyceraldehyde 3-phosphate <=> D-Ribose 5-phosphate + D-Xylulose 5-phosphate (R01641, EC 2.2.1.1). Catalysed by transketolase: I607_03965.
7) Sedoheptulose 7-phosphate + D-Glyceraldehyde 3-phosphate <=> D-Erythrose 4-phosphate + D-Fructose 6-phosphate (R08575, EC 2.2.1.2). Catalysed by transaldolase: I607_14690.
8) D-Erythrose 4-phosphate + D-Xylulose 5-phosphate <=> D-Fructose 6-phosphate + D-Glyceraldehyde 3-phosphate. D-Fructose 6-phosphate + D-Glyceraldehyde 3-phosphate <=> D-Erythrose 4-phosphate + D-Xylulose 5-phosphate (R01067, EC 2.2.1.1). Catalysed by transketolase: I607_03965.
9) D-Fructose 6-phosphate <=> alpha-D-Glucose 6-phosphate. alpha-D-Glucose 6-phosphate <=> D-Fructose 6-phosphate (R13199, EC 5.3.1.9). Catalysed by glucose-6-phosphate isomerase: pgi (I607_14695).
10) alpha-D-Glucose 6-phosphate <=> beta-D-Glucose 6-phosphate (R02739, EC 5.1.3.15, 5.3.1.9). Catalysed by glucose-6-phosphate 1-epimerase: I607_11465; glucose-6-phosphate isomerase: pgi.

Reaction sequence 5:
1) Pyruvate <=> (S)-2-Acetolactate. (S)-2-Acetolactate + CO2 <=> 2 Pyruvate (R00226, EC 2.2.1.6). Catalysed by acetolactate synthase I/II/III large subunit: I607_02490, I607_17695; acetolactate synthase I/III small subunit: I607_02495.
2) (S)-2-Acetolactate <=> 3-Hydroxy-3-methyl-2-oxobutanoic acid (R05071, EC 1.1.1.86). Catalysed by ketol-acid reductoisomerase: I607_18825.
3) 3-Hydroxy-3-methyl-2-oxobutanoic acid => (R)-2,3-Dihydroxy-3-methylbutanoate. (R)-2,3-Dihydroxy-3-methylbutanoate + NADP+ <=> 3-Hydroxy-3-methyl-2-oxobutanoic acid + NADPH + H+ (R04440, EC 1.1.1.86). Catalysed by ketol-acid reductoisomerase: I607_18825.
- Alternative to steps 2-3: (S)-2-Acetolactate => (R)-2,3-Dihydroxy-3-methylbutanoate. (R)-2,3-Dihydroxy-3-methylbutanoate + NADP+ <=> (S)-2-Acetolactate + NADPH + H+ (R04439, EC 1.1.1.86). Catalysed by ketol-acid reductoisomerase: I607_18825.
4) (R)-2,3-Dihydroxy-3-methylbutanoate <=> 3-Methyl-2-oxobutanoic acid. (R)-2,3-Dihydroxy-3-methylbutanoate <=> 3-Methyl-2-oxobutanoic acid + H2O (R04441, EC 4.2.1.9). Catalysed by dihydroxy-acid dehydratase: I607_18800.
5) 3-Methyl-2-oxobutanoic acid <=> L-Valine. L-Valine + 2-Oxoglutarate <=> 3-Methyl-2-oxobutanoic acid + L-Glutamate (R01214, EC 2.6.1.42). Catalysed by branched-chain amino acid aminotransferase: I607_01945.
6) New starting compound: 2-Oxobutanoate <=> (S)-2-Aceto-2-hydroxybutanoate. Pyruvate + 2-Oxobutanoate <=> (S)-2-Aceto-2-hydroxybutanoate + CO2 (R08648, EC 2.2.1.6). Catalysed by acetolactate synthase I/II/III large subunit: I607_02490, I607_17695; acetolactate synthase I/III small subunit: I607_02495.
7) (S)-2-Aceto-2-hydroxybutanoate <=> (R)-3-Hydroxy-3-methyl-2-oxopentanoate (R05069, EC 1.1.1.86). Catalysed by ketol-acid reductoisomerase: I607_18825.
8) (R)-3-Hydroxy-3-methyl-2-oxopentanoate => (R)-2,3-Dihydroxy-3-methylpentanoate. (R)-2,3-Dihydroxy-3-methylpentanoate + NADP+ <=> (R)-3-Hydroxy-3-methyl-2-oxopentanoate + NADPH + H+ (R05068, EC 1.1.1.86). Catalysed by ketol-acid reductoisomerase: I607_18825.
9) (R)-2,3-Dihydroxy-3-methylpentanoate <=> (S)-3-Methyl-2-oxopentanoic acid. (R)-2,3-Dihydroxy-3-methylpentanoate <=> (S)-3-Methyl-2-oxopentanoic acid + H2O (R05070, EC 4.2.1.9). Catalysed by dihydroxy-acid dehydratase: I607_18800.
10) (S)-3-Methyl-2-oxopentanoic acid <=> L-Isoleucine. L-Isoleucine + 2-Oxoglutarate <=> (S)-3-Methyl-2-oxopentanoic acid + L-Glutamate (R02199, EC 2.6.1.42). Catalysed by branched-chain amino acid aminotransferase: I607_01945.

Reaction sequence 6:
1) 5-Phospho-alpha-D-ribose 1-diphosphate + L-Glutamine <=> 5-Phosphoribosylamine. 5-Phosphoribosylamine + Diphosphate + L-Glutamate <=> L-Glutamine + 5-Phospho-alpha-D-ribose 1-diphosphate + H2O (R01072, EC 2.4.2.14). Catalysed by amidophosphoribosyltransferase: I607_11900.
2) 5-Phosphoribosylamine <=> 5'-Phosphoribosylglycinamide. ATP + 5-Phosphoribosylamine + Glycine <=> ADP + Orthophosphate + 5'-Phosphoribosylglycinamide (R04144, EC 6.3.4.13). Catalysed by phosphoribosylamine---glycine ligase: I607_18420.
3) 5'-Phosphoribosylglycinamide <=> 5'-Phosphoribosyl-N-formylglycinamide. 10-Formyltetrahydrofolate + 5'-Phosphoribosylglycinamide <=> Tetrahydrofolate + 5'-Phosphoribosyl-N-formylglycinamide (R04325, EC 2.1.2.2). Catalysed by phosphoribosylglycinamide formyltransferase 1: I607_10605.
4) 5'-Phosphoribosyl-N-formylglycinamide <=> 2-(Formamido)-N1-(5'-phosphoribosyl)acetamidine. ATP + 5'-Phosphoribosyl-N-formylglycinamide + L-Glutamine + H2O <=> ADP + Orthophosphate + 2-(Formamido)-N1-(5'-phosphoribosyl)acetamidine + L-Glutamate (R04463, EC 6.3.5.3). Catalysed by phosphoribosylformylglycinamidine synthase: I607_04710.
5) 2-(Formamido)-N1-(5'-phosphoribosyl)acetamidine <=> Aminoimidazole ribotide. ATP + 2-(Formamido)-N1-(5'-phosphoribosyl)acetamidine <=> ADP + Orthophosphate + Aminoimidazole ribotide (R04208, EC 6.3.3.1). Catalysed by phosphoribosylformylglycinamidine cyclo-ligase: I607_10600.
6) Aminoimidazole ribotide <=> 5-Carboxyamino-1-(5-phospho-D-ribosyl)imidazole. ATP + Aminoimidazole ribotide + HCO3- <=> ADP + Orthophosphate + 5-Carboxyamino-1-(5-phospho-D-ribosyl)imidazole (R07404, EC 6.3.4.18). Catalysed by 5-(carboxyamino)imidazole ribonucleotide synthase: I607_02580.
7) 5-Carboxyamino-1-(5-phospho-D-ribosyl)imidazole <=> 1-(5-Phospho-D-ribosyl)-5-amino-4-imidazolecarboxylate (R07405, EC 5.4.99.18). Catalysed by 5-(carboxyamino)imidazole ribonucleotide mutase: I607_02575.
8) 1-(5-Phospho-D-ribosyl)-5-amino-4-imidazolecarboxylate <=> 1-(5'-Phosphoribosyl)-5-amino-4-(N-succinocarboxamide)-imidazole. ATP + 1-(5-Phospho-D-ribosyl)-5-amino-4-imidazolecarboxylate + L-Aspartate <=> ADP + Orthophosphate + 1-(5'-Phosphoribosyl)-5-amino-4-(N-succinocarboxamide)-imidazole (R04591, EC 6.3.2.6). Catalysed by phosphoribosylaminoimidazole-succinocarboxamide synthase: I607_10535.
9) 1-(5'-Phosphoribosyl)-5-amino-4-(N-succinocarboxamide)-imidazole <=> 1-(5'-Phosphoribosyl)-5-amino-4-imidazolecarboxamide. 1-(5'-Phosphoribosyl)-5-amino-4-(N-succinocarboxamide)-imidazole <=> Fumarate + 1-(5'-Phosphoribosyl)-5-amino-4-imidazolecarboxamide (R04559, EC 4.3.2.2). Catalysed by adenylosuccinate lyase: I607_08500.
10) 1-(5'-Phosphoribosyl)-5-amino-4-imidazolecarboxamide <=> 1-(5'-Phosphoribosyl)-5-formamido-4-imidazolecarboxamide. 10-Formyltetrahydrofolate + 1-(5'-Phosphoribosyl)-5-amino-4-imidazolecarboxamide <=> Tetrahydrofolate + 1-(5'-Phosphoribosyl)-5-formamido-4-imidazolecarboxamide (R04560, EC 2.1.2.3). Catalysed by phosphoribosylaminoimidazolecarboxamide formyltransferase / IMP cyclohydrolase: I607_18410.

The pathway described above: Metabolic pathways - Alteromonas mediterranea U4
KEGG pathway amal01100
Class: Pathway map
